AGORA2 Acinetobacter baumannii Naval 17: genome-scale metabolic model of Acinetobacter baumannii Naval 17 (version 2.01)
AGORA2 reconstructs the metabolism of human-associated microbes: drafts from KBase/ModelSEED refined with the DEMETER pipeline (Heinken et al. 2023, PMID 36658342).

The model has 1567 reactions, 1366 metabolites and 807 genes. Metabolites by compartment: cytosol 1080, extracellular space 143, periplasm 143.

Subsystems (reactions, genes):
- Transport, periplasmatic: 307, 0
- Glycerophospholipid metabolism: 182, 24
- Exchange/demand reaction: 157, 106
- Fatty acid synthesis: 131, 27
- Nucleotide interconversion: 56, 32
- Cell wall biosynthesis: 44, 20
- Valine, leucine, and isoleucine metabolism: 36, 44
- Lipopolysaccharide biosynthesis: 30, 11
- Arginine and proline metabolism: 26, 33
- Glycolysis/gluconeogenesis: 25, 34
- Folate metabolism: 24, 20
- Methionine and cysteine metabolism: 22, 25
- Glycine, serine, alanine, and threonine metabolism: 22, 27
- Ubiquinone and other terpenoid-quinone biosynthesis: 20, 8
- Citric acid cycle: 19, 22
- NAD metabolism: 19, 19
- Reactions with no subsystem: 19, 6
- Pyruvate metabolism: 18, 27
- Peptide metabolism: 18, 6
- Phenylalanine metabolism: 18, 25
- Histidine metabolism: 17, 24
- Pentose phosphate pathway: 16, 14
- Biotin metabolism: 15, 8
- Terpenoid backbone biosynthesis: 14, 8
- Glyoxylate and dicarboxylate metabolism: 14, 16
- Purine catabolism: 13, 13
- Vitamin B12 metabolism: 13, 7
- Thiamine metabolism: 13, 14
- Vitamin B2 metabolism: 13, 12
- Butanoate metabolism: 12, 23
- Purine synthesis: 12, 11
- Benzoate degradation: 11, 18
- Tryptophan metabolism: 11, 21
- CoA synthesis: 11, 8
- Lysine metabolism: 10, 15
- Vitamin B6 metabolism: 10, 9
- Glutamate metabolism: 10, 13
- Alanine and aspartate metabolism: 10, 18
- Tyrosine metabolism: 9, 14
- Aminosugar metabolism: 9, 12
- Pyrimidine synthesis: 9, 17
- Heme synthesis: 9, 8
- Propanoate metabolism: 8, 10
- Fatty acid oxidation: 8, 11
- Sulfur metabolism: 8, 13
- Pyrimidine catabolism: 8, 5
- Glutathione metabolism: 7, 11
- Urea cycle: 7, 9
- Drug metabolism: 6, 2
- Beta-alanine metabolism: 5, 9
- Unassigned: 5, 4
- Pentose and glucuronate interconversions: 4, 5
- Naphthalene degradation: 4, 2
- Others: 4, 8
- Tetrahydrobiopterin metabolism: 3, 3
- Cholesterol metabolism: 3, 2
- Fructose and mannose metabolism: 3, 4
- Nucleotide salvage pathway: 3, 2
- Inositol phosphate metabolism: 3, 1
- Nitrogen metabolism: 3, 2
- ROS detoxification: 3, 8
- Polycyclic aromatic hydrocarbon degradation: 2, 1
- Nucleotide sugar metabolism: 2, 0
- Galactose metabolism: 2, 4
- tRNA Charging: 2, 2
- Starch and sucrose metabolism: 2, 2
- Carbon fixation pathways in prokaryotes: 1, 6
- Aminobenzoate degradation: 1, 1
- Phosphonate and phosphinate metabolism: 1, 1
- Miscellaneous: 1, 2
- Biosynthesis of siderophore group nonribosomal peptides: 1, 1
- Transport, extracellular: 1, 1
- Aminophosphonate metabolism: 1, 1
- Oxidative phosphorylation: 1, 1